Squalene and cholesterol synthesis in Staphylococcus aureus M0367
Subsystem of AGORA2 Staphylococcus aureus M0367, a genome-scale metabolic model of Staphylococcus aureus M0367, version 2.01. It holds 5 reactions and 5 genes.

reaction | equation | compartment | EC | gene rule | PMID
HMGCOAS: Hydroxymethylglutaryl CoA synthase | Coenzyme A + proton + Hydroxymethylglutaryl-CoA <-> Acetoacetyl-CoA + Acetyl-CoA + Water | cytosol | 2.3.3.10 | UI1_RS07470 | -
MEVK1c: Mevalonate Kinase (ATP) Cytosol | ATP + (R)-mevalonate -> (R)-5-phosphonatomevalonate(3-) + ADP + proton | cytosol | - | UI1_RS11060 | -
PMEVKc: Phosphomevalonate Kinase, Cytosol | (R)-5-phosphonatomevalonate(3-) + ATP -> (R)-5-Diphosphomevalonate + ADP | cytosol | - | UI1_RS11070 | -
DPMVDc: Diphosphomevalonate Decarboxylase, Cytosol | (R)-5-Diphosphomevalonate + ATP -> ADP + Carbon dioxide + Isopentenyl diphosphate + hydrogenphosphate | cytosol | - | UI1_RS11065 | -
IPDDI: Isopentenyl-Diphosphate D-Isomerase | Isopentenyl diphosphate <-> Dimethylallyl diphosphate | cytosol | 5.3.3.2 | UI1_RS06490 | -

Genes: UI1_RS11065, UI1_RS07470, UI1_RS06490, UI1_RS11060, UI1_RS11070